pyridoxal 5'-phosphate salvage I in Citrobacter youngae
Subsystem of Citrobacter_youngae_Metacyc (JunGeng/Microbiota-D3), a genome-scale metabolic model of Citrobacter youngae. It holds 5 reactions and 3 genes.

- ATP + pyridoxal -> ADP + H+ + pyridoxal 5'-phosphate in the system. pyridoxal kinase (EC 2.7.1.35), encoded by WP_061068300.1 or WP_124021750.1.
- ATP + pyridoxamine -> ADP + H+ + pyridoxamine 5'-phosphate in the system. pyridoxal kinase;pyridoxamine kinase (EC 2.7.1.35), encoded by WP_061068300.1.
- oxygen + pyridoxamine 5'-phosphate + H2O -> ammonium + hydrogen peroxide + pyridoxal 5'-phosphate in the system. pyridoxamine 5'-phosphate oxidase;pyridoxine-5'-phosphate oxidase;pyridoxiamine 5'- phosphate oxidase (EC 1.4.3.5), encoded by WP_048211753.1.
- ATP + pyridoxine -> ADP + H+ + pyridoxine 5'-phosphate in the system. pyridoxine kinase;pyridoxal kinase (EC 2.7.1.35), encoded by WP_061068300.1.
- oxygen + pyridoxine 5'-phosphate -> hydrogen peroxide + pyridoxal 5'-phosphate in the system. pyridoxine 5'-phosphate oxidase II;pyridoxine-5'-phosphate oxidase (EC 1.4.3.5), encoded by WP_048211753.1.

Genes: WP_061068300.1, WP_124021750.1, WP_048211753.1